One subsystem of Path2Models BMID000000142740, a genome-scale metabolic model of Bacillus thuringiensis serovar thuringiensis str. IS5056: 4 reactions and 8 genes.
The model assigns no subsystems; reactions are grouped by the KEGG pathway of their KEGG reaction, so a group may be only a fragment of its pathway. Arrows are two-way because the pipeline did not curate directions.

- (6R)-5,10-methylenetetrahydrofolate + H2O + glycine <-> L-serine + (6S)-5,6,7,8-tetrahydrofolate in the intracellular. 5,10-Methylenetetrahydrofolate:glycine hydroxymethyltransferase (EC 2.1.2.1), encoded by H175_ch5445 or H175_ch4310. KEGG R00945.
- formamide + H2O <-> NH4(+) + formate in the intracellular. Formamide amidohydrolase (EC 3.5.1.49), encoded by H175_ch4005. KEGG R00524.
- H(+) + diphosphate(3-) + AMP + L-asparagine zwitterion <-> NH4(+) + ATP + L-aspartate(1-) in the intracellular. L-aspartate:ammonia ligase (AMP-forming) (EC 6.3.1.1, 6.3.5.4), encoded by H175_ch1705 or H175_ch1103 or H175_ch1440 or H175_ch1651 or H175_ch2202. KEGG R00483.
- NH4(+) + L-aspartate(1-) <-> L-asparagine zwitterion + H2O in the intracellular. L-Asparagine amidohydrolase (EC 3.5.1.1, 3.5.1.38, 3.5.5.4), encoded by H175_ch1440 or H175_ch1103 or H175_ch1651 or H175_ch1705 or H175_ch2202. KEGG R00485.

Subsystem: Cyanoamino acid metabolism